De Novo Triacylglycerol Biosynthesis TG(a-25:0/i-18:0/a-21:0) (SMP0039448, PW040352)

Organism: Homo sapiens
Category: Metabolic

Summary:
A triglyceride (TG, triacylglycerol, TAG, or triacylglyceride) is an ester derived from glycerol and three fatty acids. Triglycerides are the main constituents of body fat in humans and other animals, as well as vegetable fat. They are also present in the blood to enable the bidirectional transference of adipose fat and blood glucose from the liver, and are a major component of human skin oils. (Wikipedia) De novo biosynthesis of triglycerides is also known as the phosphatidic acid pathway, and it is mainly associated with the liver and adipose tissue. All membrane-localized enzymes are coloured dark green in the image. First, dihydroxyacetone phosphate (or glycerone phosphate) from glycolysis is used by the cytosolic enzyme glycerol-3-phosphate dehydrogenase [NAD(+)] to synthesize sn-glycerol 3-phosphate. Second, the mitochondrial outer membrane enzyme glycerol-3-phosphate acyltransferase esterifies an acyl-group to the sn-1 position of sn-glycerol 3-phosphate to form 1-acyl-sn-glycerol 3-phosphate (lysophosphatidic acid or LPA). The next three steps are localized to the endoplasmic reticulum membrane. The enzyme 1-acyl-sn-glycerol-3-phosphate acyltransferase converts LPA into phosphatidic acid (1,2-diacyl-sn-glycerol 3-phosphate) by esterifying an acyl-group to the sn-2 position of the glycerol backbone. Next, magnesium-dependent phosphatidate phosphatase catalyzes the conversion of phosphatidic acid into diacylglycerol. Last, the enzyme diacylglycerol O-acyltransferase synthesizes triacylglycerol from diacylglycerol and a fatty acyl-CoA.

Reactions:
1. NADH + Dihydroxyacetone phosphate + Hydrogen Ion => NAD + Glycerol 3-phosphate; catalysed by Glycerol-3-phosphate dehydrogenase [NAD(+)], cytoplasmic (GPD1)
2. Anteisopentacosanoyl-CoA + Glycerol 3-phosphate => Coenzyme A + LPA(a-25:0/0:0); catalysed by Glycerol-3-phosphate acyltransferase 1, mitochondrial (GPAM)
3. LPA(a-25:0/0:0) + Isooctadecanoyl-CoA => Coenzyme A + PA(a-25:0/i-18:0); catalysed by 1-acyl-sn-glycerol-3-phosphate acyltransferase alpha (AGPAT1)
4. PA(a-25:0/i-18:0) + Water => DG(a-25:0/i-18:0/0:0) + Phosphate; catalysed by Phosphatidate phosphatase LPIN1 (LPIN1)
5. Anteisoheneicosanoyl-CoA + DG(a-25:0/i-18:0/0:0) => Coenzyme A + TG(a-25:0/i-18:0/a-21:0); catalysed by Diacylglycerol O-acyltransferase 1 (DGAT1)

Linked pathways:
Glycolysis via Dihydroxyacetone phosphate

Proteins:
Glycerol-3-phosphate acyltransferase 1, mitochondrial (GPAM, Q9HCL2); Glycerol-3-phosphate dehydrogenase [NAD(+)], cytoplasmic (GPD1, P21695); 1-acyl-sn-glycerol-3-phosphate acyltransferase alpha (AGPAT1, Q99943); Diacylglycerol O-acyltransferase 1 (DGAT1, O75907); Phosphatidate phosphatase LPIN1 (LPIN1, Q14693)

Metabolites:
Anteisoheneicosanoyl-CoA; Anteisopentacosanoyl-CoA; Coenzyme A; DG(a-25:0/i-18:0/0:0); Dihydroxyacetone phosphate; Glycerol 3-phosphate; Hydrogen Ion; Isooctadecanoyl-CoA; LPA(a-25:0/0:0); NAD; NADH; PA(a-25:0/i-18:0); Phosphate; TG(a-25:0/i-18:0/a-21:0); Water

References:
PMID 18238778, PMID 21873652, PMID 16214399, PMID 8944226, PMID 24549054, PMID 7772607, PMID 14702039, PMID 17974005